Glycolysis in Actinoplanes sp. OR16
Subsystem of Actinoplanes_sp_OR16_lcp (mifne/co-cultivation-metabolic-atlas), a genome-scale metabolic model of Actinoplanes sp. OR16. It holds 3 reactions and 3 genes.
The model file names no subsystems; reactions are grouped by the subsystem or pathway that their identifiers have in BiGG, VMH, KEGG or MetaCyc, so a group may be only a fragment of its pathway.

1. Dehydrogluconokinase, EC 2.7.1.13
   2-Dehydro-D-gluconate + ATP + 2 H+ => 6-Phospho-2-dehydro-D-gluconate + ADP  (cytosol)
   Genes: ACTI_06110

2. Phosphogluconate 2 dehydrogenase, EC 1.1.1.43
   6-Phospho-2-dehydro-D-gluconate + NADPH <=> 6-Phospho-D-gluconate + 2 H+ + NADP+  (cytosol)
   Genes: ACTI_50660

3. Gluconate 2 dehydrogenase  periplasm
   D-Gluconate [periplasm] + Ubiquinone-8 [cytosol] <=> 2-Dehydro-D-gluconate [periplasm] + Ubiquinol-8 [cytosol]
   Genes: ACTI_51940

Genes: ACTI_06110, ACTI_51940, ACTI_50660